blankName (saracardoso/Metabolic_Models): Transport reactions (part 3 of 20)
Organism: Homo sapiens
4034 reactions and 586 genes.

328. MAR06106
   GSH [cytosol] + HCO3- [cytosol] + leukotriene E4 [extracellular] => GSH [extracellular] + HCO3- [extracellular] + leukotriene E4 [cytosol]
   Genes: SLCO1B1
   Evidence: PMID 11076394, 11076396, 14579113 Closed in the default model.

329. MAR01086
   leukotriene E4 [cytosol] <=> leukotriene E4 [extracellular]
   Genes: SLC22A10
   Evidence: PMID 12883891, 12856180, 11023036, 1554704, 18021224, 4553030, 793184, 8725559, 8781017, 12739169

330. MAR06154
   glutathionyl-leukotriene C4 [cytosol] + HCO3- [cytosol] + leukotriene E4 [extracellular] => glutathionyl-leukotriene C4 [extracellular] + HCO3- [extracellular] + leukotriene E4 [cytosol]
   Genes: SLCO1B1
   Evidence: PMID 14579113, 11076396 Closed in the default model.

331. MAR01286
   leukotriene E4 [cytosol] => leukotriene E4 [peroxisome]

332. MAR01089
   leukotriene E4 [cytosol] <=> leukotriene E4 [nucleus]

333. MAR06155
   HCO3- [cytosol] + leukotriene E4 [extracellular] + S-glutathionyl-2-4-dinitrobenzene [cytosol] => HCO3- [extracellular] + leukotriene E4 [cytosol] + S-glutathionyl-2-4-dinitrobenzene [extracellular]
   Genes: SLCO1B1
   Evidence: PMID 14579113, 11076396 Closed in the default model.

334. MAR06156
   HCO3- [cytosol] + leukotriene E4 [extracellular] + S-glutathionyl-ethacrynic acid [cytosol] => HCO3- [extracellular] + leukotriene E4 [cytosol] + S-glutathionyl-ethacrynic acid [extracellular]
   Genes: SLCO1B1
   Evidence: PMID 14579113, 11076396 Closed in the default model.

335. MAR06107
   bilirubin-monoglucuronoside [extracellular] + GSH [cytosol] + HCO3- [cytosol] => bilirubin-monoglucuronoside [cytosol] + GSH [extracellular] + HCO3- [extracellular]
   Genes: SLCO1B1
   Evidence: PMID 11076394, 11076396, 14579113 Closed in the default model.

336. MAR06258
   bilirubin-monoglucuronoside [cytosol] <=> bilirubin-monoglucuronoside [extracellular]
   Genes: SLC22A10
   Evidence: PMID 12883891, 12856180, 11023036, 1554704, 18021224, 4553030, 793184, 8725559, 8781017, 12739169

337. MAR06160
   bilirubin-monoglucuronoside [extracellular] + glutathionyl-leukotriene C4 [cytosol] + HCO3- [cytosol] => bilirubin-monoglucuronoside [cytosol] + glutathionyl-leukotriene C4 [extracellular] + HCO3- [extracellular]
   Genes: SLCO1B1
   Evidence: PMID 14579113, 11076396 Closed in the default model.

338. MAR08633
   ATP [cytosol] + bilirubin-monoglucuronoside [cytosol] + H2O [cytosol] => ADP [cytosol] + bilirubin-monoglucuronoside [extracellular] + H+ [cytosol] + Pi [cytosol]
   Genes: ABCC1

339. MAR06161
   bilirubin-monoglucuronoside [extracellular] + HCO3- [cytosol] + S-glutathionyl-2-4-dinitrobenzene [cytosol] => bilirubin-monoglucuronoside [cytosol] + HCO3- [extracellular] + S-glutathionyl-2-4-dinitrobenzene [extracellular]
   Genes: SLCO1B1
   Evidence: PMID 14579113, 11076396 Closed in the default model.

340. Glucuronidated Compound Transport
   bilirubin-monoglucuronoside [cytosol] => bilirubin-monoglucuronoside [endoplasmic reticulum] Closed in the default model.

341. MAR01897
   ATP [endoplasmic reticulum] + bilirubin-monoglucuronoside [endoplasmic reticulum] + H2O [endoplasmic reticulum] => ADP [endoplasmic reticulum] + bilirubin-monoglucuronoside [extracellular] + H+ [endoplasmic reticulum] + Pi [endoplasmic reticulum]
   Genes: ABCC2 or ABCC1
   Evidence: PMID 16983557, 16847695 Closed in the default model.

342. MAR06162
   bilirubin-monoglucuronoside [extracellular] + HCO3- [cytosol] + S-glutathionyl-ethacrynic acid [cytosol] => bilirubin-monoglucuronoside [cytosol] + HCO3- [extracellular] + S-glutathionyl-ethacrynic acid [extracellular]
   Genes: SLCO1B1
   Evidence: PMID 14579113, 11076396 Closed in the default model.

343. MAR08632
   bilirubin-monoglucuronoside [extracellular] + HCO3- [cytosol] => bilirubin-monoglucuronoside [cytosol] + HCO3- [extracellular]
   Genes: SLCO1B3 or SLCO1B1 Closed in the default model.

344. MAR06243
   serotonin [cytosol] => serotonin [extracellular]
   Genes: SLC22A2 or SLC22A3 or SLC29A4 or SLC22A1
   Evidence: PMID 12883891 Closed in the default model.

345. MAR06215
   GSH [cytosol] + HCO3- [cytosol] + serotonin [extracellular] => GSH [extracellular] + HCO3- [extracellular] + serotonin [cytosol]
   Genes: SLCO1A2 and SLCO1B3
   Evidence: PMID 14579113 Closed in the default model.

346. Serotonin Transport by Ent4
   H+ [extracellular] + serotonin [extracellular] <=> H+ [cytosol] + serotonin [cytosol]
   Genes: SLC29A4

347. MAR06244
   2 K+ [cytosol] + 2 Na+ [extracellular] + serotonin [extracellular] => 2 K+ [extracellular] + 2 Na+ [cytosol] + serotonin [cytosol]
   Genes: SLC6A4

348. MAR09612
   Na+ [extracellular] + serotonin [extracellular] => Na+ [cytosol] + serotonin [cytosol] Closed in the default model.

349. MAR06241
   noradrenaline [cytosol] <=> noradrenaline [extracellular]
   Genes: SLC22A2 or SLC22A3 or SLC29A4 or SLC22A1
   Evidence: PMID 12883891

350. MAR06214
   GSH [cytosol] + HCO3- [cytosol] + noradrenaline [extracellular] => GSH [extracellular] + HCO3- [extracellular] + noradrenaline [cytosol]
   Genes: SLCO1A2 and SLCO1B3
   Evidence: PMID 14579113 Closed in the default model.

351. MAR07637
   2 ATP [cytosol] + 2 H2O [cytosol] + 3 noradrenaline [cytosol] => 2 ADP [cytosol] + 2 H+ [cytosol] + 3 noradrenaline [extracellular] + 2 Pi [cytosol]
   Genes: SLC18A1 or SLC18A2 Closed in the default model.

352. MAR06242
   2 Na+ [extracellular] + noradrenaline [extracellular] => 2 Na+ [cytosol] + noradrenaline [cytosol]
   Genes: SLC6A2 or SLC6A3 Closed in the default model.

353. Secretion of Noradrenaline  via Secretory Vesicle (ATP Driven), EC 2.7.7.18
   ATP [cytosol] + H2O [cytosol] + noradrenaline [cytosol] => ADP [cytosol] + H+ [cytosol] + noradrenaline [extracellular] + Pi [cytosol]
   Genes: SLC18A1 or SLC18A2
   Evidence: PMID 12827358, 15383652 Closed in the default model.

354. MAR09615
   Na+ [extracellular] + noradrenaline [extracellular] => Na+ [cytosol] + noradrenaline [cytosol]
   Genes: SLC6A2 or SLC6A3 Closed in the default model.

355. MAR06530
   chloride [extracellular] + 2 sulfate [cytosol] => chloride [cytosol] + 2 sulfate [extracellular]
   Genes: SLC26A6

356. MAR07699
   2 Na+ [extracellular] + sulfate [extracellular] => 2 Na+ [cytosol] + sulfate [cytosol]
   Genes: SLC13A1 or SLC13A4 Closed in the default model.

357. MAR04863
   succinate [cytosol] + sulfate [mitochondria] <=> succinate [mitochondria] + sulfate [cytosol]
   Genes: SLC25A10
   Evidence: PMID 14598172, 10585886, 4424886, 4441366, 5099217, 8329439

358. MAR04864
   succinate [cytosol] + sulfite [mitochondria] <=> succinate [mitochondria] + sulfite [cytosol]
   Genes: SLC25A10
   Evidence: PMID 14598172, 10585886, 4424886, 4441366, 5099217, 8329439

359. MAR03951
   Na+ [cytosol] + sulfite [cytosol] => Na+ [extracellular] + sulfite [extracellular] Closed in the default model.

360. Transport of Methylmalonate, Antiport with Sulphite
   methylmalonate [cytosol] + sulfite [extracellular] => sulfite [cytosol] + methylmalonate [extracellular]
   Evidence: PMID 18213522 Closed in the default model.

361. Transport of Methylmalonate, Antiport with Thio-Sulphate
   methylmalonate [cytosol] + thiosulfate [extracellular] <=> thiosulfate [cytosol] + methylmalonate [extracellular]
   Evidence: PMID 18213522

362. MAR06522
   malate [cytosol] + thiosulfate [mitochondria] <=> malate [mitochondria] + thiosulfate [cytosol]
   Genes: SLC25A10

363. MAR03949
   malate [mitochondria] + OAA [cytosol] => malate [cytosol] + OAA [mitochondria] Closed in the default model.

364. MAR04865
   malate [cytosol] + Pi [mitochondria] => malate [mitochondria] + Pi [cytosol]
   Genes: SLC25A10
   Evidence: PMID 14598172, 10585886, 4424886, 4441366, 5099217, 8329439

365. MAR04867
   malate [cytosol] + sulfate [mitochondria] <=> malate [mitochondria] + sulfate [cytosol]
   Genes: SLC25A10
   Evidence: PMID 14598172, 10585886, 4424886, 4441366, 5099217, 8329439

366. MAR04868
   malate [cytosol] + sulfite [mitochondria] <=> malate [mitochondria] + sulfite [cytosol]
   Genes: SLC25A10
   Evidence: PMID 14598172, 10585886, 4424886, 4441366, 5099217, 8329439

367. MAR04184, EC 1.8.2.1
   2 ferricytochrome C [mitochondria] + H2O [cytosol] + sulfite [cytosol] => 2 ferrocytochrome C [mitochondria] + 2 H+ [cytosol] + sulfate [cytosol]
   Genes: SUOX
   Evidence: PMID 17459792 Closed in the default model.

368. MAR04871
   malonate [cytosol] + sulfate [mitochondria] <=> malonate [mitochondria] + sulfate [cytosol]
   Genes: SLC25A10
   Evidence: PMID 14598172, 10585886, 4424886, 4441366, 5099217, 8329439

369. MAR04872
   malonate [cytosol] + sulfite [mitochondria] <=> malonate [mitochondria] + sulfite [cytosol]
   Genes: SLC25A10
   Evidence: PMID 14598172, 10585886, 4424886, 4441366, 5099217, 8329439

370. MAR07770
   sulfate [cytosol] <=> sulfate [lysosome]

371. Active Transport, EC 4.1.3.6
   ATP [cytosol] + H2O [cytosol] + sulfate [cytosol] => ADP [cytosol] + H+ [cytosol] + Pi [cytosol] + sulfate [extracellular]
   Evidence: PMID 15297262 Closed in the default model.

372. MAR07700
   3 Na+ [extracellular] + sulfate [extracellular] => 3 Na+ [cytosol] + sulfate [cytosol]
   Genes: SLC13A1 Closed in the default model.

373. Transport of 5-Hydroxyindoleacetate
   sulfate [cytosol] + 5-hydroxyindoleacetate [extracellular] <=> 5-hydroxyindoleacetate [cytosol] + sulfate [extracellular]
   Genes: SLC4A1

374. MAR08736
   oxalate [cytosol] + 2 sulfate [extracellular] => oxalate [extracellular] + 2 sulfate [cytosol]
   Genes: SLC26A6

375. MAR07902
   2 HCO3- [cytosol] + oxalate [extracellular] => 2 HCO3- [extracellular] + oxalate [cytosol]
   Genes: SLC26A3 or SLC26A1 or SLC26A2 Closed in the default model.

376. MAR06531
   2 chloride [extracellular] + oxalate [cytosol] => 2 chloride [cytosol] + oxalate [extracellular]
   Genes: SLC26A6

377. MAR06331
   oxalate [cytosol] + Pi [mitochondria] => oxalate [mitochondria] + Pi [cytosol]
   Genes: SLC25A10
   Evidence: PMID 14598172, 10585886, 4424886, 4441366, 5099217, 8329439

378. Transport of Quinolinic Acid
   sulfate [cytosol] + quinolinate [extracellular] <=> quinolinate [cytosol] + sulfate [extracellular]
   Genes: SLC22A6

379. MAR09590
   2 H+ [extracellular] + sulfate [extracellular] => 2 H+ [cytosol] + sulfate [cytosol]
   Genes: SLC26A1 or SLC26A2 Closed in the default model.

380. Transport of Methylmalonate, Antiport with Sulphate
   methylmalonate [cytosol] + sulfate [extracellular] => sulfate [cytosol] + methylmalonate [extracellular]
   Evidence: PMID 18213522 Closed in the default model.

381. Transport of L-Malate
   malate [extracellular] <=> malate [cytosol]

382. Folate Transport by OATP
   folate [extracellular] + HCO3- [cytosol] => folate [cytosol] + HCO3- [extracellular]
   Genes: SLCO1A2 or SLCO1B1 Closed in the default model.

383. MAR07685
   hydroxide [extracellular] + THF [cytosol] <=> hydroxide [cytosol] + THF [extracellular]
   Genes: SLC19A1
   Evidence: PMID 9602167

384. MAR07686
   hydroxide [cytosol] + thiamin-P [extracellular] <=> hydroxide [extracellular] + thiamin-P [cytosol]
   Genes: SLC19A1
   Evidence: PMID 9602167

385. MAR07687
   3 hydroxide [extracellular] + thiamin-PPP [cytosol] => 3 hydroxide [cytosol] + thiamin-PPP [extracellular]
   Genes: SLC19A1
   Evidence: PMID 9602167

386. MAR08745
   hydroxide [cytosol] + thiamin-P [mitochondria] => hydroxide [mitochondria] + thiamin-P [cytosol] Closed in the default model.

387. Thiamine Monophosphate Transport in via Anion Antiport
   H2O [cytosol] + thiamin-P [extracellular] <=> H2O [extracellular] + thiamin-P [cytosol]
   Genes: SLC19A1
   Evidence: PMID 10542220, 14770311

388. Thiamine Monophosphate Transport, Mitochondrial
   H2O [mitochondria] + thiamin-P [cytosol] <=> H2O [cytosol] + thiamin-P [mitochondria]
   Evidence: PMID 12014993, 9755848

389. Hydroxyprogesterone Transport, Antiport
   20alpha-hydroxy-4-pregnen-3-one [extracellular] + hydroxide [cytosol] <=> 20alpha-hydroxy-4-pregnen-3-one [cytosol] + hydroxide [extracellular]
   Genes: SLC19A1
   Evidence: PMID 17687501

390. MAR07977
   20alpha-hydroxy-4-pregnen-3-one [cytosol] => 20alpha-hydroxy-4-pregnen-3-one [extracellular] Closed in the default model.

391. Hydroxyprogesterone Transport, Active
   20alpha-hydroxy-4-pregnen-3-one [extracellular] + ATP [cytosol] + H2O [cytosol] + Na+ [extracellular] => 20alpha-hydroxy-4-pregnen-3-one [cytosol] + ADP [cytosol] + H+ [cytosol] + Na+ [cytosol] + Pi [cytosol]
   Evidence: PMID 14980004 Closed in the default model.

392. Transport of Trans-4-Coumarate, Extracellular
   4-coumarate [cytosol] + hydroxide [extracellular] <=> hydroxide [cytosol] + 4-coumarate [extracellular]
   Genes: SLC22A11
   Evidence: PMID 21538853, 17229912

393. Transport by Rfc into Extracellular Space
   hydroxide [cytosol] + 5,10-methylene-THF [extracellular] <=> 5,10-methylene-THF [cytosol] + hydroxide [extracellular]
   Genes: SLC19A1
   Evidence: PMID 12852262

394. MAR03950
   5,10-methylene-THF [cytosol] <=> 5,10-methylene-THF [mitochondria]

395. Transport by ABCa11 into Extracellular Space
   5,10-methylene-THF [cytosol] + ATP [cytosol] + H2O [cytosol] => ADP [cytosol] + H+ [cytosol] + Pi [cytosol] + 5,10-methylene-THF [extracellular]
   Genes: ABCB4 or ABCC2 or ABCC1 or ABCC5 or ABCG2 or ABCC11 or ABCC4
   Evidence: PMID 21568705 Closed in the default model.

396. Transport by Pcet into Extracellular Space
   H+ [extracellular] + 5,10-methylene-THF [extracellular] => 5,10-methylene-THF [cytosol] + H+ [cytosol]
   Genes: SLC46A1
   Evidence: PMID 24653705, 23609145 Closed in the default model.

397. Transport by Folr into Extracellular Space, EC 3.6.3.44
   5,10-methylene-THF [extracellular] => 5,10-methylene-THF [cytosol]
   Genes: FOLR1 or FOLR3 or FOLR2
   Evidence: PMID 21568705 Closed in the default model.

398. Tetrahydrofolate Transport via Anion Antiport
   H2O [cytosol] + THF [extracellular] <=> H2O [extracellular] + THF [cytosol]
   Genes: SLC19A1
   Evidence: PMID 11375437, 14770311

399. MAR03952
   THF [cytosol] <=> THF [mitochondria]

400. MAR08134
   THF [cytosol] <=> THF [lysosome]

401. MAR06524
   chloride [extracellular] + Na+ [extracellular] => chloride [cytosol] + Na+ [cytosol]
   Genes: SLC12A3 Closed in the default model.

402. MAR06525
   chloride [extracellular] + HCO3- [cytosol] => chloride [cytosol] + HCO3- [extracellular]
   Genes: SLC4A1 or CELSR3 or SLC26A4 or SLC26A3 or SLC4A9 or SLC4A3 or SLC4A2 Closed in the default model.

403. MAR06526
   2 chloride [extracellular] + Na+ [extracellular] + NH4+ [extracellular] => 2 chloride [cytosol] + Na+ [cytosol] + NH4+ [cytosol]
   Genes: SLC12A2 or SLC12A1

404. MAR06527
   chloride [extracellular] + NH4+ [extracellular] => chloride [cytosol] + NH4+ [cytosol]
   Genes: SLC12A7 or SLC12A4 or SLC12A6 Closed in the default model.

405. MAR06529
   chloride [extracellular] + 2 formate [cytosol] => chloride [cytosol] + 2 formate [extracellular]
   Genes: SLC26A4 Closed in the default model.

406. MAR06009
   2-hydroxybutyrate [cytosol] + formate [extracellular] => 2-hydroxybutyrate [extracellular] + formate [cytosol]
   Genes: SLC16A8 or SLC16A6 or SLC16A7 or SLC16A3 or SLC16A1 or SLC16A4 or SLC16A5
   Evidence: PMID 12739169 Closed in the default model.

407. MAR06037
   formate [cytosol] + propanoate [extracellular] => formate [extracellular] + propanoate [cytosol]
   Genes: SLC16A8 or SLC16A6 or SLC16A7 or SLC16A3 or SLC16A1 or SLC16A4 or SLC16A5
   Evidence: PMID 12739169 Closed in the default model.

408. MAR06038
   formate [extracellular] + L-lactate [cytosol] => formate [cytosol] + L-lactate [extracellular]
   Genes: SLC16A8 or SLC16A6 or SLC16A7 or SLC16A3 or SLC16A1 or SLC16A4 or SLC16A5
   Evidence: PMID 12739169 Closed in the default model.

409. MAR06040
   formate [cytosol] + retinoate [extracellular] => formate [extracellular] + retinoate [cytosol]
   Genes: SLC16A8 or SLC16A6 or SLC16A7 or SLC16A3 or SLC16A1 or SLC16A4 or SLC16A5
   Evidence: PMID 12739169 Closed in the default model.

410. MAR06035
   acetate [cytosol] + retinoate [extracellular] <=> acetate [extracellular] + retinoate [cytosol]
   Genes: SLC16A8 or SLC16A6 or SLC16A7 or SLC16A3 or SLC16A1 or SLC16A4 or SLC16A5
   Evidence: PMID 12739169

411. MAR06033
   acetate [extracellular] + L-lactate [cytosol] => acetate [cytosol] + L-lactate [extracellular]
   Genes: SLC16A8 or SLC16A6 or SLC16A7 or SLC16A3 or SLC16A1 or SLC16A4 or SLC16A5
   Evidence: PMID 12739169 Closed in the default model.

412. MAR06032
   acetate [cytosol] + propanoate [extracellular] => acetate [extracellular] + propanoate [cytosol]
   Genes: SLC16A8 or SLC16A6 or SLC16A7 or SLC16A3 or SLC16A1 or SLC16A4 or SLC16A5
   Evidence: PMID 12739169 Closed in the default model.

413. MAR06036
   (R)-3-hydroxybutanoate [cytosol] + acetate [extracellular] => (R)-3-hydroxybutanoate [extracellular] + acetate [cytosol]
   Genes: SLC16A8 or SLC16A6 or SLC16A7 or SLC16A3 or SLC16A1 or SLC16A4 or SLC16A5
   Evidence: PMID 12739169 Closed in the default model.

414. MAR06034
   acetate [cytosol] + butyrate [extracellular] => acetate [extracellular] + butyrate [cytosol]
   Genes: SLC16A8 or SLC16A6 or SLC16A7 or SLC16A3 or SLC16A1 or SLC16A4 or SLC16A5
   Evidence: PMID 12739169 Closed in the default model.

415. MAR06051
   butyrate [cytosol] + retinoate [extracellular] => butyrate [extracellular] + retinoate [cytosol]
   Genes: SLC16A8 or SLC16A6 or SLC16A7 or SLC16A3 or SLC16A1 or SLC16A4 or SLC16A5
   Evidence: PMID 12739169 Closed in the default model.

416. MAR06048
   butyrate [extracellular] + L-lactate [cytosol] => butyrate [cytosol] + L-lactate [extracellular]
   Genes: SLC16A8 or SLC16A6 or SLC16A7 or SLC16A3 or SLC16A1 or SLC16A4 or SLC16A5
   Evidence: PMID 12739169 Closed in the default model.

417. Butyrate Mitochondrial Transport via Proton Symport, Reversible
   butyrate [cytosol] + H+ [cytosol] <=> H+ [mitochondria] + butyrate [mitochondria]
   Genes: SLC16A1

418. Butyrate Transport via Proton Symport, Reversible
   butyrate [extracellular] + H+ [extracellular] <=> butyrate [cytosol] + H+ [cytosol]
   Genes: SLC16A1
   Evidence: PMID 10510291, 11827462, 12739169, 7835905, 8476015, 9508842, 9649795, 9824713

419. MAR05998
   H+ [extracellular] + L-lactate [extracellular] => H+ [cytosol] + L-lactate [cytosol]
   Genes: SLC16A8 or SLC16A6 or SLC16A7 or SLC16A3 or SLC16A1 or SLC16A4 or SLC16A5
   Evidence: PMID 12739169, 18305372 Closed in the default model.

420. MAR06018
   L-lactate [cytosol] + pyruvate [extracellular] => L-lactate [extracellular] + pyruvate [cytosol]
   Genes: SLC16A8 or SLC16A6 or SLC16A7 or SLC16A3 or SLC16A1 or SLC16A4 or SLC16A5
   Evidence: PMID 12739169 Closed in the default model.

421. MAR06011
   2-hydroxybutyrate [cytosol] + L-lactate [extracellular] => 2-hydroxybutyrate [extracellular] + L-lactate [cytosol]
   Genes: SLC16A8 or SLC16A6 or SLC16A7 or SLC16A3 or SLC16A1 or SLC16A4 or SLC16A5
   Evidence: PMID 12739169 Closed in the default model.

422. MAR06042
   L-lactate [cytosol] + propanoate [extracellular] => L-lactate [extracellular] + propanoate [cytosol]
   Genes: SLC16A8 or SLC16A6 or SLC16A7 or SLC16A3 or SLC16A1 or SLC16A4 or SLC16A5
   Evidence: PMID 12739169 Closed in the default model.

423. MAR06050
   (R)-3-hydroxybutanoate [cytosol] + L-lactate [extracellular] => (R)-3-hydroxybutanoate [extracellular] + L-lactate [cytosol]
   Genes: SLC16A8 or SLC16A6 or SLC16A7 or SLC16A3 or SLC16A1 or SLC16A4 or SLC16A5
   Evidence: PMID 12739169 Closed in the default model.

424. MAR06049
   L-lactate [cytosol] + retinoate [extracellular] => L-lactate [extracellular] + retinoate [cytosol]
   Genes: SLC16A8 or SLC16A6 or SLC16A7 or SLC16A3 or SLC16A1 or SLC16A4 or SLC16A5
   Evidence: PMID 12739169 Closed in the default model.

425. MAR08515
   L-lactate [extracellular] + Na+ [extracellular] => L-lactate [cytosol] + Na+ [cytosol]
   Genes: SLC5A8 Closed in the default model.

426. MAR09622
   L-lactate [cytosol] + urate [extracellular] => L-lactate [extracellular] + urate [cytosol]
   Genes: SLC22A12 Closed in the default model.

427. Transport of 15-Keto-Prostaglandin F2A, Lactate Antiport, EC 3.1.1.4
   L-lactate [extracellular] + 15-Keto-Prostaglandin F2A [cytosol] <=> L-lactate [cytosol] + 15-Keto-Prostaglandin F2A [extracellular]
   Evidence: PMID 11997326

428. MAR05411
   H+ [cytosol] + L-lactate [cytosol] <=> H+ [mitochondria] + L-lactate [mitochondria]
   Genes: SLC16A1
   Evidence: PMID 12811560, 18305372

429. MAR03007
   H+ [cytosol] + L-lactate [cytosol] <=> H+ [peroxisome] + L-lactate [peroxisome]
   Genes: SLC16A1
   Evidence: PMID 12739169, 18305372

430. Lactate Transport
   L-lactate [peroxisome] => L-lactate [cytosol]
   Evidence: PMID 17173541 Closed in the default model.

431. Transport of L-Lactate via Diffusion, Mitochondrial, EC 2.3.1.21
   L-lactate [cytosol] => L-lactate [mitochondria]
   Genes: AQP9
   Evidence: PMID 12096044, 16126913, 9733774 Closed in the default model.

432. Transport of Prostaglandin A2, Lactate Antiport
   L-lactate [extracellular] + prostaglandin A2 [cytosol] <=> L-lactate [cytosol] + prostaglandin A2 [extracellular]
   Evidence: PMID 11997326

433. Transport of Prostaglandin J2, Lactate Antiport
   L-lactate [extracellular] + prostaglandin J2 [cytosol] <=> L-lactate [cytosol] + prostaglandin J2 [extracellular]
   Evidence: PMID 11997326

434. Transport of Prostaglandin E3, Lactate Antiport
   L-lactate [extracellular] + prostaglandin E3 [cytosol] <=> L-lactate [cytosol] + prostaglandin E3 [extracellular]
   Evidence: PMID 11997326

435. Transport of 6-Oxo-Prostaglandin F1Alpha, Lactate Antiport
   6-oxo-prostaglandin F1alpha [cytosol] + L-lactate [extracellular] <=> L-lactate [cytosol] + 6-oxo-prostaglandin F1alpha [extracellular]
   Evidence: PMID 11997326

436. Transport of 15-Deoxy-Pgd2, Antiport with Lactate
   15-deoxy-PGD2 [cytosol] + L-lactate [extracellular] <=> L-lactate [cytosol] + 15-deoxy-PGD2 [extracellular]
   Evidence: PMID 11997326

437. MAR06193
   glutathionyl-leukotriene C4 [cytosol] + HCO3- [cytosol] + prostaglandin E3 [extracellular] => glutathionyl-leukotriene C4 [extracellular] + HCO3- [extracellular] + prostaglandin E3 [cytosol]
   Genes: SLCO1B1
   Evidence: PMID 14579113, 11076396 Closed in the default model.

438. MAR06269
   prostaglandin E3 [cytosol] => prostaglandin E3 [extracellular]
   Evidence: PMID 12883891, 12856180, 11023036, 1554704, 18021224, 4553030, 793184, 8725559, 8781017, 12739169 Closed in the default model.

439. MAR06194
   HCO3- [cytosol] + prostaglandin E3 [extracellular] + S-glutathionyl-2-4-dinitrobenzene [cytosol] => HCO3- [extracellular] + prostaglandin E3 [cytosol] + S-glutathionyl-2-4-dinitrobenzene [extracellular]
   Genes: SLCO1B1
   Evidence: PMID 14579113, 11076396 Closed in the default model.

440. Transport of Prostaglandin E3, Intracellular
   prostaglandin E3 [nucleus] <=> prostaglandin E3 [cytosol]

441. MAR06195
   HCO3- [cytosol] + prostaglandin E3 [extracellular] + S-glutathionyl-ethacrynic acid [cytosol] => HCO3- [extracellular] + prostaglandin E3 [cytosol] + S-glutathionyl-ethacrynic acid [extracellular]
   Genes: SLCO1B1
   Evidence: PMID 14579113, 11076396 Closed in the default model.

442. MAR06234
   GSH [cytosol] + HCO3- [cytosol] + prostaglandin E3 [extracellular] => GSH [extracellular] + HCO3- [extracellular] + prostaglandin E3 [cytosol]
   Genes: SLCO2A1
   Evidence: PMID 11076394, 11076396, 14579113 Closed in the default model.

443. MAR06166
   glutathionyl-leukotriene C4 [cytosol] + HCO3- [cytosol] + prostaglandin A2 [extracellular] => glutathionyl-leukotriene C4 [extracellular] + HCO3- [extracellular] + prostaglandin A2 [cytosol]
   Genes: SLCO1B1
   Evidence: PMID 14579113, 11076396 Closed in the default model.

444. MAR06260
   prostaglandin A2 [cytosol] => prostaglandin A2 [extracellular]
   Evidence: PMID 12883891, 12856180, 11023036, 1554704, 18021224, 4553030, 793184, 8725559, 8781017, 12739169 Closed in the default model.

445. MAR06167
   HCO3- [cytosol] + prostaglandin A2 [extracellular] + S-glutathionyl-2-4-dinitrobenzene [cytosol] => HCO3- [extracellular] + prostaglandin A2 [cytosol] + S-glutathionyl-2-4-dinitrobenzene [extracellular]
   Genes: SLCO1B1
   Evidence: PMID 14579113, 11076396 Closed in the default model.

446. MAR06168
   HCO3- [cytosol] + prostaglandin A2 [extracellular] + S-glutathionyl-ethacrynic acid [cytosol] => HCO3- [extracellular] + prostaglandin A2 [cytosol] + S-glutathionyl-ethacrynic acid [extracellular]
   Genes: SLCO1B1
   Evidence: PMID 14579113, 11076396 Closed in the default model.

447. MAR06225
   GSH [cytosol] + HCO3- [cytosol] + prostaglandin A2 [extracellular] => GSH [extracellular] + HCO3- [extracellular] + prostaglandin A2 [cytosol]
   Genes: SLCO2A1
   Evidence: PMID 11076394, 11076396, 14579113 Closed in the default model.

448. MAR05446
   ATP [cytosol] + H2O [cytosol] + urate [cytosol] => ADP [cytosol] + H+ [cytosol] + Pi [cytosol] + urate [extracellular]
   Genes: ABCC4
   Evidence: PMID 16586096

449. MAR09198
   urate [extracellular] => urate [cytosol]
   Genes: SLC2A9 Closed in the default model.

450. MAR08721
   retinoate [cytosol] => retinoate [extracellular] Closed in the default model.

451. MAR06013
   2-hydroxybutyrate [cytosol] + retinoate [extracellular] => 2-hydroxybutyrate [extracellular] + retinoate [cytosol]
   Genes: SLC16A8 or SLC16A6 or SLC16A7 or SLC16A3 or SLC16A1 or SLC16A4 or SLC16A5
   Evidence: PMID 12739169 Closed in the default model.

452. MAR08722
   retinoate [cytosol] => retinoate [endoplasmic reticulum]

453. MAR06053
   (R)-3-hydroxybutanoate [cytosol] + retinoate [extracellular] => (R)-3-hydroxybutanoate [extracellular] + retinoate [cytosol]
   Genes: SLC16A8 or SLC16A6 or SLC16A7 or SLC16A3 or SLC16A1 or SLC16A4 or SLC16A5
   Evidence: PMID 12739169 Closed in the default model.

454. Propionate Transport, Diffusion
   propanoate [cytosol] => propanoate [mitochondria]
   Evidence: PMID 8135845 Closed in the default model.

455. MAR06052
   (R)-3-hydroxybutanoate [cytosol] + butyrate [extracellular] => (R)-3-hydroxybutanoate [extracellular] + butyrate [cytosol]
   Genes: SLC16A8 or SLC16A6 or SLC16A7 or SLC16A3 or SLC16A1 or SLC16A4 or SLC16A5
   Evidence: PMID 12739169 Closed in the default model.

456. Butyrate Transport by Smct1
   butyrate [extracellular] + Na+ [extracellular] => butyrate [cytosol] + Na+ [cytosol]
   Genes: SLC5A8 Closed in the default model.

457. MAR05292
   acetate [cytosol] => acetate [mitochondria]
   Genes: SLC16A12 or SLC16A9 or SLC16A13
   Evidence: PMID 11004451, 911815 Closed in the default model.

458. Acetate Mitochondrial Transport via Proton Symport, EC 2.1.1.4
   acetate [cytosol] + H+ [cytosol] <=> acetate [mitochondria] + H+ [mitochondria]
   Evidence: PMID 10198029, 15755952

459. MAR09679
   acetate [peroxisome] <=> acetate [cytosol]

460. MAR08496
   acetate [cytosol] <=> acetate [Golgi apparatus]
   Genes: SLC16A12 or SLC16A9 or SLC16A13

461. MAR08670
   2 chloride [extracellular] + formate [cytosol] => 2 chloride [cytosol] + formate [extracellular]
   Genes: SLC26A6

462. MAR04944
   formate [cytosol] <=> formate [mitochondria]
   Genes: SLC19A1
   Evidence: PMID 11300510, 16171773, 18288723, 3768436, 911815

463. MAR08871
   formate [cytosol] <=> formate [nucleus]

464. MAR04942
   formate [cytosol] <=> formate [endoplasmic reticulum]
   Genes: SLC19A1
   Evidence: PMID 11300510, 16171773, 18288723, 3768436, 911815

465. MAR06532
   2 chloride [extracellular] + HCO3- [cytosol] => 2 chloride [cytosol] + HCO3- [extracellular]
   Genes: SLC4A8 or SLC4A10 or SLC26A6

466. MAR06534
   chloride [extracellular] + 2 HCO3- [cytosol] => chloride [cytosol] + 2 HCO3- [extracellular]
   Genes: SLC26A8 or SLC26A7 or SLC26A2 or SLC26A9

467. MAR08671
   chloride [extracellular] + 2 iodide [cytosol] => chloride [cytosol] + 2 iodide [extracellular]
   Genes: SLC26A4

468. MAR06989
   iodide [extracellular] + Na+ [extracellular] => iodide [cytosol] + Na+ [cytosol]
   Genes: SLC5A5 Closed in the default model.

469. MAR07739
   iodide [cytosol] => iodide [extracellular]
   Genes: SLC5A8 Closed in the default model.

470. MAR08924
   iodide [extracellular] + 2 Na+ [extracellular] => iodide [cytosol] + 2 Na+ [cytosol]
   Genes: SLC5A5 Closed in the default model.

471. MAR06990
   iodide [cytosol] <=> iodide [endoplasmic reticulum]

472. MAR09591
   alanine [extracellular] + chloride [extracellular] + 2 Na+ [extracellular] => alanine [cytosol] + chloride [cytosol] + 2 Na+ [cytosol]
   Genes: SLC6A9 or SLC6A14 Closed in the default model.

473. MAR05458
   alanine [cytosol] + glycine [extracellular] => alanine [extracellular] + glycine [cytosol]
   Genes: SLC7A5 or SLC7A10 or SLC3A2
   Evidence: PMID 14770309, 14770310 Closed in the default model.

474. MAR05077
   alanine [extracellular] => alanine [cytosol]
   Genes: (SLC7A8 and SLC3A2) or SLC7A2 or SLC7A5 or SLC36A1 or SLC7A10 or SLC7A1 or SLC43A1 or SLC7A7 or SLC7A3 or SLC43A2
   Evidence: PMID 12930836, 16288981, 911815, 10049700, 10574970, 11389679, 11557028, 11564694, 12824232, 14574404 Closed in the default model.

475. MAR05473
   alanine [cytosol] + glutamine [extracellular] => alanine [extracellular] + glutamine [cytosol]
   Genes: SLC7A5 or SLC7A10 or SLC3A2
   Evidence: PMID 14770309, 14770310 Closed in the default model.

476. MAR05305
   alanine [extracellular] + Na+ [extracellular] => alanine [cytosol] + Na+ [cytosol]
   Genes: SLC7A2 or SLC6A15 or SLC1A5 or SLC38A1 or SLC1A4 or SLC38A2 or SLC38A4 or SLC7A1 or SLC7A3 or SLC6A19 or SLC6A14
   Evidence: PMID 12845534, 10823827, 11452978, 15632147 Closed in the default model.

477. MAR05474
   alanine [cytosol] + serine [extracellular] <=> alanine [extracellular] + serine [cytosol]
   Genes: SLC7A5
   Evidence: PMID 14770309, 14770310

478. MAR05307
   alanine [extracellular] + H+ [cytosol] + 2 Na+ [extracellular] => alanine [cytosol] + H+ [extracellular] + 2 Na+ [cytosol]
   Genes: SLC38A5 or SLC38A3

479. MAR05475
   alanine [cytosol] + methionine [extracellular] <=> alanine [extracellular] + methionine [cytosol]
   Genes: SLC7A5
   Evidence: PMID 14770309, 14770310

480. MAR05476
   alanine [cytosol] + tryptophan [extracellular] <=> alanine [extracellular] + tryptophan [cytosol]
   Genes: SLC7A5
   Evidence: PMID 14770309, 14770310

481. MAR05477
   alanine [cytosol] + phenylalanine [extracellular] <=> alanine [extracellular] + phenylalanine [cytosol]
   Genes: SLC7A5
   Evidence: PMID 14770309, 14770310

482. MAR05478
   alanine [cytosol] + tyrosine [extracellular] <=> alanine [extracellular] + tyrosine [cytosol]
   Genes: SLC7A5
   Evidence: PMID 14770309, 14770310

483. MAR05479
   alanine [cytosol] + cysteine [extracellular] <=> alanine [extracellular] + cysteine [cytosol]
   Genes: SLC7A5
   Evidence: PMID 14770309, 14770310

484. MAR05480
   alanine [cytosol] + leucine [extracellular] <=> alanine [extracellular] + leucine [cytosol]
   Genes: SLC7A5
   Evidence: PMID 14770309, 14770310

485. MAR05481
   alanine [cytosol] + proline [extracellular] <=> alanine [extracellular] + proline [cytosol]
   Genes: SLC7A5
   Evidence: PMID 14770309, 14770310

486. MAR05482
   alanine [cytosol] + asparagine [extracellular] <=> alanine [extracellular] + asparagine [cytosol]
   Genes: SLC7A5
   Evidence: PMID 14770309, 14770310

487. MAR05483
   alanine [cytosol] + valine [extracellular] <=> alanine [extracellular] + valine [cytosol]
   Genes: SLC7A5
   Evidence: PMID 14770309, 14770310

488. MAR05484
   alanine [cytosol] + threonine [extracellular] <=> alanine [extracellular] + threonine [cytosol]
   Genes: SLC7A5
   Evidence: PMID 14770309, 14770310

489. MAR05485
   alanine [cytosol] + homoserine [extracellular] <=> alanine [extracellular] + homoserine [cytosol]
   Genes: SLC7A5
   Evidence: PMID 14770309, 14770310

490. MAR05486
   alanine [cytosol] + isoleucine [extracellular] <=> alanine [extracellular] + isoleucine [cytosol]
   Genes: SLC7A5
   Evidence: PMID 14770309, 14770310

491. MAR05602
   alanine [extracellular] + glycine [cytosol] + Na+ [extracellular] => alanine [cytosol] + glycine [extracellular] + Na+ [cytosol]
   Genes: SLC7A6 or SLC7A5
   Evidence: PMID 14770309, 14770310

492. MAR05587
   alanine [cytosol] + glycine [extracellular] + Na+ [extracellular] => alanine [extracellular] + glycine [cytosol] + Na+ [cytosol]
   Genes: SLC7A6 or SLC7A5
   Evidence: PMID 14770309, 14770310

493. MAR05603
   alanine [extracellular] + glutamine [cytosol] + Na+ [extracellular] => alanine [cytosol] + glutamine [extracellular] + Na+ [cytosol]
   Genes: SLC7A6 or SLC1A5
   Evidence: PMID 14770309, 14770310

494. MAR05618
   alanine [cytosol] + glutamine [extracellular] + Na+ [extracellular] => alanine [extracellular] + glutamine [cytosol] + Na+ [cytosol]
   Genes: SLC7A6 or SLC1A5
   Evidence: PMID 14770309, 14770310

495. MAR05604
   alanine [extracellular] + Na+ [extracellular] + serine [cytosol] => alanine [cytosol] + Na+ [cytosol] + serine [extracellular]
   Genes: SLC7A6 or SLC1A5 or SLC1A4
   Evidence: PMID 14770309, 14770310

496. MAR05633
   alanine [cytosol] + Na+ [extracellular] + serine [extracellular] => alanine [extracellular] + Na+ [cytosol] + serine [cytosol]
   Genes: SLC7A6 or SLC1A5 or SLC1A4
   Evidence: PMID 14770309, 14770310

497. MAR05605
   alanine [extracellular] + methionine [cytosol] + Na+ [extracellular] => alanine [cytosol] + methionine [extracellular] + Na+ [cytosol]
   Genes: SLC7A6 or SLC7A5
   Evidence: PMID 14770309, 14770310

498. MAR05648
   alanine [cytosol] + methionine [extracellular] + Na+ [extracellular] => alanine [extracellular] + methionine [cytosol] + Na+ [cytosol]
   Genes: SLC7A6 or SLC7A5
   Evidence: PMID 14770309, 14770310

499. MAR05606
   alanine [extracellular] + Na+ [extracellular] + tryptophan [cytosol] => alanine [cytosol] + Na+ [cytosol] + tryptophan [extracellular]
   Genes: SLC7A6 or SLC7A5
   Evidence: PMID 14770309, 14770310

500. MAR05663
   alanine [cytosol] + Na+ [extracellular] + tryptophan [extracellular] => alanine [extracellular] + Na+ [cytosol] + tryptophan [cytosol]
   Genes: SLC7A6 or SLC7A5
   Evidence: PMID 14770309, 14770310

501. MAR05607
   alanine [extracellular] + Na+ [extracellular] + phenylalanine [cytosol] => alanine [cytosol] + Na+ [cytosol] + phenylalanine [extracellular]
   Genes: SLC7A6 or SLC7A5
   Evidence: PMID 14770309, 14770310

502. MAR05678
   alanine [cytosol] + Na+ [extracellular] + phenylalanine [extracellular] => alanine [extracellular] + Na+ [cytosol] + phenylalanine [cytosol]
   Genes: SLC7A6
   Evidence: PMID 14770309, 14770310

503. MAR05608
   alanine [extracellular] + Na+ [extracellular] + tyrosine [cytosol] => alanine [cytosol] + Na+ [cytosol] + tyrosine [extracellular]
   Genes: SLC7A6 or SLC7A5
   Evidence: PMID 14770309, 14770310

504. MAR05693
   alanine [cytosol] + Na+ [extracellular] + tyrosine [extracellular] => alanine [extracellular] + Na+ [cytosol] + tyrosine [cytosol]
   Genes: SLC7A6
   Evidence: PMID 14770309, 14770310

505. MAR05609
   alanine [extracellular] + cysteine [cytosol] + Na+ [extracellular] => alanine [cytosol] + cysteine [extracellular] + Na+ [cytosol]
   Genes: SLC7A6 or SLC1A5 or SLC1A4
   Evidence: PMID 14770309, 14770310

506. MAR05708
   alanine [cytosol] + cysteine [extracellular] + Na+ [extracellular] => alanine [extracellular] + cysteine [cytosol] + Na+ [cytosol]
   Genes: SLC7A6 or SLC1A5 or SLC1A4
   Evidence: PMID 14770309, 14770310

507. MAR05610
   alanine [extracellular] + leucine [cytosol] + Na+ [extracellular] => alanine [cytosol] + leucine [extracellular] + Na+ [cytosol]
   Genes: SLC7A6 or SLC7A5
   Evidence: PMID 14770309, 14770310

508. MAR05723
   alanine [cytosol] + leucine [extracellular] + Na+ [extracellular] => alanine [extracellular] + leucine [cytosol] + Na+ [cytosol]
   Genes: SLC7A6
   Evidence: PMID 14770309, 14770310

509. MAR05611
   alanine [extracellular] + Na+ [extracellular] + proline [cytosol] => alanine [cytosol] + Na+ [cytosol] + proline [extracellular]
   Genes: SLC7A6 or SLC7A5
   Evidence: PMID 14770309, 14770310

510. MAR05738
   alanine [cytosol] + Na+ [extracellular] + proline [extracellular] => alanine [extracellular] + Na+ [cytosol] + proline [cytosol]
   Genes: SLC7A6
   Evidence: PMID 14770309, 14770310

511. MAR05612
   alanine [extracellular] + asparagine [cytosol] + Na+ [extracellular] => alanine [cytosol] + asparagine [extracellular] + Na+ [cytosol]
   Genes: SLC7A6 or SLC1A5
   Evidence: PMID 14770309, 14770310

512. MAR05753
   alanine [cytosol] + asparagine [extracellular] + Na+ [extracellular] => alanine [extracellular] + asparagine [cytosol] + Na+ [cytosol]
   Genes: SLC7A6 or SLC1A5
   Evidence: PMID 14770309, 14770310

513. MAR05613
   alanine [extracellular] + Na+ [extracellular] + valine [cytosol] => alanine [cytosol] + Na+ [cytosol] + valine [extracellular]
   Genes: SLC7A6 or SLC7A5
   Evidence: PMID 14770309, 14770310

514. MAR05768
   alanine [cytosol] + Na+ [extracellular] + valine [extracellular] => alanine [extracellular] + Na+ [cytosol] + valine [cytosol]
   Genes: SLC7A6
   Evidence: PMID 14770309, 14770310

515. MAR05614
   alanine [extracellular] + Na+ [extracellular] + threonine [cytosol] => alanine [cytosol] + Na+ [cytosol] + threonine [extracellular]
   Genes: SLC7A6 or SLC1A5 or SLC1A4
   Evidence: PMID 14770309, 14770310

516. MAR05783
   alanine [cytosol] + Na+ [extracellular] + threonine [extracellular] => alanine [extracellular] + Na+ [cytosol] + threonine [cytosol]
   Genes: SLC7A6 or SLC1A5 or SLC1A4
   Evidence: PMID 14770309, 14770310

517. MAR05615
   alanine [extracellular] + homoserine [cytosol] + Na+ [extracellular] => alanine [cytosol] + homoserine [extracellular] + Na+ [cytosol]
   Genes: SLC7A6 or SLC7A5
   Evidence: PMID 14770309, 14770310

518. MAR05798
   alanine [cytosol] + homoserine [extracellular] + Na+ [extracellular] => alanine [extracellular] + homoserine [cytosol] + Na+ [cytosol]
   Genes: SLC7A6
   Evidence: PMID 14770309, 14770310